yeast (arianccbasile/FBA_OLISSIPO_Winter_School): Glyoxylate Metabolism
Organism: an organism or community that the file does not name
3 reactions and 2 genes.
The model file names no subsystems; reactions are grouped by the subsystem or pathway that their identifiers have in BiGG, VMH, KEGG or MetaCyc, so a group may be only a fragment of its pathway.

- ATP + (R)-Glycerate => 3-Phospho-D-glycerate + ADP + H+ in the cytosol. Glycerate kinase (EC 2.7.1.31), encoded by sp_P42938_TDA10_YEAST.
- Glyoxylate + H+ + NADH => Glycolate + NAD+ in the cytosol. Glycolate dehydrogenase (NAD) (EC 1.1.1.79), encoded by sp_P53839_GOR1_YEAST.
- Glyoxylate + H+ + NADPH => Glycolate + NADP+ in the cytosol. Glycolate dehydrogenase (NADP) (EC 1.1.1.79), encoded by sp_P53839_GOR1_YEAST.

Genes: sp_P42938_TDA10_YEAST, sp_P53839_GOR1_YEAST